One subsystem of Generated by homology with MetaCyc database (JunGeng/Microbiota-D3), a genome-scale metabolic model of Roseburia intestinalis: 5 reactions and 3 genes.

1. glycocholate hydrolase, EC 3.5.1.24
   glycocholate + H2O => cholate + glycine  (system)
   Genes: WP_006857438.1

2. 12alpha-hydroxy-3-oxochol-4,6-dien-24-oyl-CoA 6-reductase, EC 1.3.1.114
   12alpha-hydroxy-3-oxochol-4,6-dien-24-oyl-CoA + NADH + H+ => 12alpha-hydroxy-3-oxochol-4-en-24-oyl-CoA + NAD+  (system)
   Genes: WP_006858043.1 or WP_006858317.1

3. 12alpha-hydroxy-3-oxochol-4-en-24-oyl-CoA 4-reductase, EC 1.3.1.114
   12alpha-hydroxy-3-oxochol-4-en-24-oyl-CoA + NADH + H+ => 12alpha-hydroxy-3-oxocholan-24-oyl-CoA + NAD+  (system)
   Genes: WP_006858043.1 or WP_006858317.1

4. 3-oxochol-4,6-dien-24-oyl-CoA 6-reductase, EC 1.3.1.114
   3-oxochol-4,6-dien-24-oyl-CoA + NADH + H+ => 3-oxochol-4-en-24-oyl-CoA + NAD+  (system)
   Genes: WP_006858043.1 or WP_006858317.1

5. 3-oxochol-4-en-24-oyl-CoA 4-reductase, EC 1.3.1.114
   3-oxochol-4-en-24-oyl-CoA + NADH + H+ => 3-oxocholan-24-oyl-CoA + NAD+  (system)
   Genes: WP_006858043.1 or WP_006858317.1

Subsystem: bile acids degradation